# Cardiolipin Biosynthesis CL(18:2(9Z,12Z)/18:1(9Z)/22:5(7Z,10Z,13Z,16Z,19Z)/16:1(9Z)) (SMP0217548)

Organism: Homo sapiens
Category: Metabolic

## Summary
Cardiolipin (CL) is an important component of the inner mitochondrial membrane where it constitutes about 20% of the total lipid composition. It is essential for the optimal function of numerous enzymes that are involved in mitochondrial energy metabolism (Wikipedia). Cardiolipin biosynthesis occurs mainly in the mitochondria, but there also exists an alternative synthesis route for CDP-diacylglycerol that takes place in the endoplasmic reticulum. This second route may supplement this pathway. All membrane-localized enzymes are coloured dark green in the image. First, dihydroxyacetone phosphate (or glycerone phosphate) from glycolysis is used by the cytosolic enzyme glycerol-3-phosphate dehydrogenase [NAD(+)] to synthesize sn-glycerol 3-phosphate. Second, the mitochondrial outer membrane enzyme glycerol-3-phosphate acyltransferase esterifies an acyl-group to the sn-1 position of sn-glycerol 3-phosphate to form 1-acyl-sn-glycerol 3-phosphate (lysophosphatidic acid or LPA). Third, the enzyme 1-acyl-sn-glycerol-3-phosphate acyltransferase converts LPA into phosphatidic acid (PA or 1,2-diacyl-sn-glycerol 3-phosphate) by esterifying an acyl-group to the sn-2 position of the glycerol backbone. PA is then transferred to the inner mitochondrial membrane to continue cardiolipin synthesis. Fourth, magnesium-dependent phosphatidate cytidylyltransferase catalyzes the conversion of PA into CDP-diacylglycerol. Fifth, CDP-diacylglycerol--glycerol-3-phosphate 3-phosphatidyltransferase synthesizes phosphatidylglycerophosphate (PGP). Sixth, phosphatidylglycerophosphatase and protein-tyrosine phosphatase dephosphorylates PGP to form phosphatidylglycerol (PG). Last, cardiolipin synthase catalyzes the synthesis of cardiolipin by transferring a phosphatidyl group from a second CDP-diacylglycerol to PG. It requires a divalent metal cation cofactor.

## References
PMID 16678169, PMID 21173190, PMID 22409430, PMID 18238778, PMID 24549054, PMID 7772607, PMID 14702039, PMID 17974005